Styrene degradation in Acidaminococcus fermentans (metagenomic species pangenome msp_0696)
Subsystem of Gut microbiome atlas model msp_0696, a genome-scale metabolic model of Acidaminococcus fermentans (metagenomic species pangenome msp_0696). It holds 4 reactions.
The model file names no subsystems; reactions are grouped by the subsystem or pathway that their identifiers have in BiGG, VMH, KEGG or MetaCyc, so a group may be only a fragment of its pathway.

1. AMID5 (rxn03839), EC 3.5.1.4
   H2O + Acrylamide → NH3 + Acrylate  (cytosol)

2. rxn03799, EC 2.8.3.12
   Acetyl-CoA + Acrylate ⇌ Acetate + Acrylyl-CoA  (cytosol)

3. rxn03798, EC 2.8.3.1
   Acetate + Lactoyl-CoA ⇌ Acetyl-CoA + L-Lactate  (cytosol)

4. phenylacetonitrile aminohydrolase (rxn07645), EC 3.5.5.1
   NH3 + PACT → 2 H2O + H+ + Benzyl cyanide  (cytosol)